Path2Models BMID000000141824: Nitrogen metabolism
Organism: Campylobacter concisus (strain 13826)
21 reactions and 24 genes.
The model assigns no subsystems; reactions are grouped by the KEGG pathway of their KEGG reaction, so a group may be only a fragment of its pathway. Arrows are two-way because the pipeline did not curate directions.

reaction | equation | compartment | EC | gene rule | PMID
MNXR32767_i: L-Glutamate:ammonia ligase (ADP-forming) | H(+) + L-glutamine zwitterion + ADP + phosphate ⇌ NH4(+) + ATP + L-glutamate | intracellular | 6.3.1.2 | CCC13826_1446 or MetaCyc_GHAC_1212_MONOMER or MetaCyc_GHAC_1446_MONOMER | -
MNXR33333_i: L-Glutamate:NADP+ oxidoreductase (deaminating) | H2O + NADP(+) + L-glutamate ⇌ H(+) + NH4(+) + 2-oxoglutarate + NADPH | intracellular | 1.4.1.13, 1.4.1.2, 1.4.1.3, 1.4.1.4 | CCC13826_1815 or CCC13826_1274 or MetaCyc_GHAC_41_MONOMER or MetaCyc_GHAC_1803_MONOMER | -
MNXR32818_i: L-glutamate:NAD+ oxidoreductase (deaminating) | H2O + NAD(+) + L-glutamate ⇌ H(+) + NADH(2-) + NH4(+) + 2-oxoglutarate | intracellular | 1.4.1.2, 1.4.1.3, 1.4.1.4 | CCC13826_1815 or CCC13826_1274 or MetaCyc_GHAC_41_MONOMER | -
MNXR31608_i: L-glutamate:NAD+ oxidoreductase (transaminating) | H(+) + NADH(2-) + 2-oxoglutarate + L-glutamine zwitterion ⇌ NAD(+) + 2 L-glutamate | intracellular | 1.4.1.14 | CCC13826_1274 or CCC13826_1815 or CCC13826_0524 or CCC13826_0536 | -
MNXR31609_i: L-Glutamate:NADP+ oxidoreductase (transaminating) | H(+) + 2-oxoglutarate + L-glutamine zwitterion + NADPH ⇌ NADP(+) + 2 L-glutamate | intracellular | 1.4.1.13 | CCC13826_1274 or CCC13826_1815 or CCC13826_0524 or CCC13826_0536 | -
MNXR6576_i: nitrite:NADP+ oxidoreductase | H(+) + nitrate + NADPH ⇌ nitrite + H2O + NADP(+) | intracellular | 1.7.1.1, 1.7.1.2, 1.7.1.3 | CCC13826_0865 or CCC13826_0868 | -
MNXR9366_i: nitrous-oxide:NADP+ oxidoreductase | H2O + NADP(+) + dinitrogen oxide ⇌ H(+) + 2 nitric oxide + NADPH | intracellular | 1.7.1.14, 1.7.2.5 | CCC13826_1535 or MetaCyc_GHAC_1531_MONOMER | -
MNXR14561_i: nitrous-oxide:ferricytochrome-c oxidoreductase | H2O + 2 ferricytochrome c + dinitrogen oxide ⇌ 2 H(+) + 2 nitric oxide + 2 ferrocytochrome c | intracellular | 1.7.2.5 | CCC13826_1535 | -
MNXR59403_i: nitrogen:ferricytochrome-c oxidoreductase (N2O-forming) | H2O + 2 ferricytochrome c + dinitrogen ⇌ 2 H(+) + 2 ferrocytochrome c + dinitrogen oxide | intracellular | 1.7.2.4 | CCC13826_1729 | -
MNXR3817_i: nitrous-oxide:NAD+ oxidoreductase | H2O + dinitrogen oxide + NAD(+) ⇌ H(+) + NADH(2-) + 2 nitric oxide | intracellular | 1.7.1.14, 1.7.2.5, 1.7.99.7 | CCC13826_1535 | -
MNXR7368_i: ammonia:NAD+ oxidoreductase | 2 H(+) + NADH(2-) + hydroxylamine ⇌ NH4(+) + H2O + NAD(+) | intracellular | 1.7.1.10, 1.7.99.1 | CCC13826_1540 or MetaCyc_GHAC_549_MONOMER or MetaCyc_GHAC_1536_MONOMER | -
MNXR10236_i: nitrite:NAD+ oxidoreductase | H(+) + NADH(2-) + nitrate ⇌ nitrite + H2O + NAD(+) | intracellular | 1.17.3.2, 1.7.1.1, 1.7.1.2 | CCC13826_0865 or CCC13826_0868 | -
MNXR56726_i: nitrite:acceptor oxidoreductase | nitrite + H2O + an oxidized electron acceptor ⇌ nitrate + AH2 | intracellular | 1.7.99.4 | CCC13826_0865 or CCC13826_0868 or MetaCyc_GHAC_657_MONOMER | -
MNXR7602_i: nitrite:ferredoxin oxidoreductase | nitrite + 2 oxidized ferredoxin + H2O ⇌ 2 reduced ferredoxin + nitrate | intracellular | 1.7.7.2 | CCC13826_0865 or CCC13826_0868 | -
MNXR56267_i: reduced ferredoxin:dinitrogen oxidoreductase (ATP-hydrolysing) | 8 H(+) + 8 reduced ferredoxin + 16 H2O + 16 ATP + dinitrogen ⇌ 2 NH4(+) + 8 oxidized ferredoxin + 16 ADP + 16 phosphate + H2 | intracellular | 1.18.6.1 | CCC13826_1929 | -
MNXR59798_i: Reduced flavodoxin:dinitrogen oxidoreductase (ATP-hydrolysing) | H2O + ATP + 6 a reduced flavodoxin + dinitrogen ⇌ 2 NH4(+) + 6 an oxidized flavodoxin + ADP + phosphate | intracellular | 1.19.6.1 | CCC13826_1929 | -
MNXR19023_i: R09809 | H2O + dinitrogen oxide ⇌ NH4(+) + nitric oxide | intracellular | 1.7.1.14 | CCC13826_1535 | -
MNXR14622_i: Nitrile aminohydrolase | 2 H2O + a nitrile ⇌ NH4(+) + fatty acid anion | intracellular | 3.5.5.1, 3.5.5.2, 3.5.5.5, 3.5.5.7 | MetaCyc_GHAC_2045_MONOMER | -
MNXR19022_i: R09808 | dinitrogen oxide + dinitrogen ⇌ hydrogen azide + nitric oxide | intracellular | 1.7.1.14 | CCC13826_1535 | -
MNXR59104_i: ethylnitronate:oxygen 2-oxidoreductase (nitrite-forming) | H(+) + nitrite + H2O + flavin mononucleotide + acetaldehyde ⇌ FMNH2 + nitroethane + dioxygen | intracellular | 1.13.12.16 | CCC13826_0498 | -
MNXR2856_i: carbonate hydro-lyase (carbon-dioxide-forming) | H(+) + bicarbonate ⇌ CO(2) + H2O | intracellular | 1.6.5.4, 4.2.1.1 | CCC13826_0336 or MetaCyc_GHAC_2004_MONOMER or MetaCyc_GHAC_336_MONOMER | -

Genes: CCC13826_1815, CCC13826_1274, MetaCyc_GHAC_41_MONOMER, MetaCyc_GHAC_1803_MONOMER, CCC13826_1446, MetaCyc_GHAC_1212_MONOMER, MetaCyc_GHAC_1446_MONOMER, CCC13826_0865, CCC13826_0868, MetaCyc_GHAC_657_MONOMER, CCC13826_0498, CCC13826_1540, MetaCyc_GHAC_549_MONOMER, MetaCyc_GHAC_1536_MONOMER, CCC13826_1729, CCC13826_0336, MetaCyc_GHAC_2004_MONOMER, MetaCyc_GHAC_336_MONOMER, CCC13826_1535, CCC13826_1929, CCC13826_0524, CCC13826_0536, MetaCyc_GHAC_1531_MONOMER, MetaCyc_GHAC_2045_MONOMER